Glycine, serine and threonine metabolism in Lacticaseibacillus rhamnosus
Subsystem of Lactobacillus rhamnosus strain Lrh33 (Tjmoutinho/Lactobacillus), a genome-scale metabolic model of Lacticaseibacillus rhamnosus. It holds 22 reactions and 25 genes.
The model file names no subsystems; reactions are grouped by the subsystem or pathway that their identifiers have in BiGG, VMH, KEGG or MetaCyc, so a group may be only a fragment of its pathway.

1. ATP:L-aspartate 4-phosphotransferase, EC 2.7.2.4
   ATP + L-Aspartate <=> ADP + 4-Phospho-L-aspartate  (cytosol)
   Genes: 47715_._171_._peg_._1470 or 47715_._171_._peg_._2827 or 47715_._171_._peg_._2828

2. L-Aspartate-4-semialdehyde:NADP+ oxidoreductase (phosphorylating), EC 1.2.1.11
   NADPH + H+ + 4-Phospho-L-aspartate => NADP + Phosphate + L-Aspartate4-semialdehyde  (cytosol)
   Genes: 47715_._171_._peg_._2825 or 47715_._171_._peg_._2825

3. L-Homoserine:NAD+ oxidoreductase, EC 1.1.1.3
   NAD + L-Homoserine <=> NADH + H+ + L-Aspartate4-semialdehyde  (cytosol)
   Genes: 47715_._171_._peg_._1469 or 47715_._171_._peg_._1469

4. L-Homoserine:NADP+ oxidoreductase, EC 1.1.1.3
   NADP + L-Homoserine <=> NADPH + H+ + L-Aspartate4-semialdehyde  (cytosol)
   Genes: 47715_._171_._peg_._1469 or 47715_._171_._peg_._1469

5. ATP:(R)-glycerate 3-phosphotransferase, EC 2.7.1.31
   ATP + Glycerate <=> ADP + H+ + 3-Phosphoglycerate  (cytosol)
   Genes: 47715_._171_._peg_._942

6. 3-Phospho-D-glycerate:NAD+ 2-oxidoreductase, EC 1.1.1.95
   NAD + 3-Phosphoglycerate <=> NADH + H+ + 3-Phosphonooxypyruvate  (cytosol)
   Genes: 47715_._171_._peg_._1271 or 47715_._171_._peg_._828

7. D-Glycerate:NADP+ 2-oxidoreductase, EC 1.1.1.79, 1.1.1.81
   NADP + Glycerate <=> NADPH + H+ + Hydroxypyruvate  (cytosol)
   Genes: 47715_._171_._peg_._2088 or 47715_._171_._peg_._2088

8. D-Glycerate:NAD+ 2-oxidoreductase, EC 1.1.1.26, 1.1.1.29, 1.1.1.81
   NAD + Glycerate <=> NADH + H+ + Hydroxypyruvate  (cytosol)
   Genes: 47715_._171_._peg_._2088 or 47715_._171_._peg_._2088 or 47715_._171_._peg_._2088

9. ATP:L-homoserine O-phosphotransferase, EC 2.7.1.39
   ATP + L-Homoserine <=> ADP + H+ + O-Phospho-L-homoserine  (cytosol)
   Genes: 47715_._171_._peg_._1467

10. O-phospho-L-homoserine phosphate-lyase (adding water;L-threonine-forming), EC 4.2.3.1, 4.2.99.2
   H2O + O-Phospho-L-homoserine => Phosphate + L-Threonine  (cytosol)
   Genes: 47715_._171_._peg_._1468

11. rxn12191, EC 1.1.1.-, 1.1.1.1
   NADP + Choline <=> NADPH + H+ + Betaine aldehyde  (cytosol)
   Genes: 47715_._171_._peg_._1163 or 47715_._171_._peg_._1949

12. choline dehydrogenase, EC 1.1.1.1
   NAD + Choline <=> NADH + H+ + Betaine aldehyde  (cytosol)
   Genes: 47715_._171_._peg_._1163 or 47715_._171_._peg_._1949

13. L-cystathionine cysteine-lyase (deaminating; 2-oxobutanoate-forming), EC 4.4.1.1
   H2O + Cystathionine => NH3 + L-Cysteine + 2-Oxobutyrate  (cytosol)
   Genes: 47715_._171_._peg_._1827 or 47715_._171_._peg_._672

14. L-serine hydro-lyase (adding hydrogen sulfide, L-cysteine-forming), EC 4.2.1.22
   L-Serine + H+ + H2S <=> H2O + L-Cysteine  (cytosol)
   Genes: 47715_._171_._peg_._1828

15. D-serine ammonia-lyase, EC 4.3.1.18
   D-Serine => NH3 + Pyruvate  (cytosol)
   Genes: 47715_._171_._peg_._3292

16. S-Adenosyl-L-methionine:glycine N-methyltransferase, EC 2.1.1.156, 2.1.1.162, 2.1.1.20
   S-Adenosyl-homocysteine + H+ + Sarcosine => S-Adenosyl-L-methionine + Glycine  (cytosol)

17. 5,10-Methylenetetrahydrofolate:glycine hydroxymethyltransferase, EC 2.1.2.1
   H2O + Glycine + 5-10-Methylenetetrahydrofolate <=> L-Serine + Tetrahydrofolate  (cytosol)
   Genes: 47715_._171_._peg_._252

18. L-serine ammonia-lyase, EC 4.2.1.13, 4.3.1.17, 4.3.1.19
   L-Serine => NH3 + Pyruvate  (cytosol)
   Genes: 47715_._171_._peg_._1027 and 47715_._171_._peg_._1028

19. L-serine hydro-lyase [adding 1-C-(indol-3-yl)glycerol 3-phosphate; L-tryptophan and glyceraldehyde-3-phosphate-forming], EC 4.2.1.20
   L-Serine + Indoleglycerol phosphate => H2O + L-Tryptophan + Glyceraldehyde3-phosphate  (cytosol)
   Genes: 47715_._171_._peg_._1051 and 47715_._171_._peg_._1052

20. S-aminomethyldihydrolipoylprotein:(6S)-tetrahydrofolate aminomethyltransferase (ammonia-forming), EC 2.1.2.10
   Tetrahydrofolate + S-Aminomethyldihydrolipoylprotein => NH3 + 5-10-Methylenetetrahydrofolate + Dihydrolipolprotein  (cytosol)
   Genes: 47715_._171_._peg_._231 or 47715_._171_._peg_._1248

21. dihydrolipoylprotein:NAD+ oxidoreductase, EC 1.8.1.4
   NAD + Dihydrolipolprotein <=> NADH + H+ + Lipoylprotein  (cytosol)
   Genes: 47715_._171_._peg_._231 or 47715_._171_._peg_._231

22. L-Arginine:glycine amidinotransferase, EC 2.1.4.1
   Glycine + L-Arginine <=> Ornithine + Glycocyamine  (cytosol)
   Genes: 47715_._171_._peg_._2442